Pathway: Monobactam biosynthesis - Bacillus subtilis subsp. spizizenii W23
KEGG pathway bss00261
Organism: Bacillus subtilis subsp. spizizenii W23 (Prokaryotes > Bacteria > Bacilli > Bacillus)
The steps and any description are KEGG's general ones. This genome's genes are matched to them by orthology.
Class: Metabolism > Biosynthesis of other secondary metabolites

Reactions
  L-4-Hydroxyphenylglycine + L-Arginine + L-Serine => Nocardicin G. 5 ATP + 3 L-4-Hydroxyphenylglycine + L-Arginine + L-Serine + H2O <=> 5 AMP + 5 Diphosphate + Nocardicin G + L-4-Hydroxyphenylglycyl-L-arginine (R10880). Catalysed by MbtH protein: ybdZ (BSUW23_15535).
  L-Aspartate => 4-Phospho-L-aspartate. ATP + L-Aspartate <=> ADP + 4-Phospho-L-aspartate (R00480, EC 2.7.2.4). Catalysed by aspartate kinase: yclM (BSUW23_01960), lysC (BSUW23_13815), dapG (BSUW23_08630).
  Sulfate => Adenylyl sulfate. ATP + Sulfate <=> Diphosphate + Adenylyl sulfate (R00529, EC 2.7.7.4). Catalysed by sulfate adenylyltransferase: sat (BSUW23_08025), yitA (BSUW23_05535).
  Pyruvate + L-Aspartate 4-semialdehyde => (2S,4S)-4-Hydroxy-2,3,4,5-tetrahydrodipicolinate. L-Aspartate 4-semialdehyde + Pyruvate <=> (2S,4S)-4-Hydroxy-2,3,4,5-tetrahydrodipicolinate + H2O (R10147, EC 4.3.3.7). Catalysed by 4-hydroxy-tetrahydrodipicolinate synthase: dapA (BSUW23_08635).
  (2S,4S)-4-Hydroxy-2,3,4,5-tetrahydrodipicolinate => 2,3,4,5-Tetrahydrodipicolinate. 2,3,4,5-Tetrahydrodipicolinate + NAD+ + H2O <=> (2S,4S)-4-Hydroxy-2,3,4,5-tetrahydrodipicolinate + NADH + H+ (R04198, EC 1.17.1.8). Catalysed by 4-hydroxy-tetrahydrodipicolinate reductase: dapB (BSUW23_11030).
  (2S,4S)-4-Hydroxy-2,3,4,5-tetrahydrodipicolinate => 2,3,4,5-Tetrahydrodipicolinate. 2,3,4,5-Tetrahydrodipicolinate + NADP+ + H2O <=> (2S,4S)-4-Hydroxy-2,3,4,5-tetrahydrodipicolinate + NADPH + H+ (R04199, EC 1.17.1.8). Catalysed by 4-hydroxy-tetrahydrodipicolinate reductase: dapB.

Other genes on the map
  asd (BSUW23_08625): aspartate-semialdehyde dehydrogenase [K00133; EC 1.2.1.11]
